One subsystem of 566.7 (emmamglass/ProbioticsAndWomensHealth), a genome-scale metabolic model of Pseudescherichia vulneris: 4 reactions and 1 gene.
The model file names no subsystems; reactions are grouped by the subsystem or pathway that their identifiers have in BiGG, VMH, KEGG or MetaCyc, so a group may be only a fragment of its pathway.

- Limonene + NADPH + O2 + H+ -> (-)-trans-Carveol + H2O + NADP in the cytosol. (-)-Limonene,NADPH:oxygen oxidoreductase (6-hydroxylating) (EC 1.14.13.48), encoded by ag:AAC25032.
- NADP + (-)-trans-Carveol <-> Carvol + NADPH + H+ in the cytosol. Carveol Dehydrogenase (EC 1.1.1.243), encoded by ag:AAC25032.
- NADPH + O2 + H+ + Limonene -> Perillyl alcohol + H2O + NADP in the cytosol. (-)-Limonene,NADPH:oxygen oxidoreductase (7-hydroxylating) (EC 1.14.13.49), encoded by ag:AAC25032.
- H2O + Geranyldiphosphate <-> Fenchyl alcohol + PPi + H+ in the cytosol. Geranyl-Diphosphate Diphosphate-Lyase [Cyclizing, (-)-Endo-Fenchol-Forming] (EC 4.2.3.10), no gene assigned.

Subsystem: Monoterpenoid biosynthesis